AGORA2 Cutibacterium acnes HL067PA1: Tyrosine metabolism
Organism: Cutibacterium acnes HL067PA1
10 reactions and 20 genes.

- 3,4-Dihydroxymandelaldehyde + H+ + NADH <=> 3,4-Dihydroxyphenylethyleneglycol + NAD+ in the cytosol. 3, 4-Dihydroxyphenylethyleneglycol:NAD+ Oxidoreductase (EC 1.1.1.1), encoded by HMPREF9608_RS03585 or HMPREF9608_RS06005 or WP_002520084.1 or WP_002515577.1 or HMPREF9608_RS10805 or HMPREF9608_RS07780. Rhea 31150; KEGG R04880; MetaNetX MNXR94833.
- 2-Hydroxyhepta-2-4-dienedioate <=> 2-Oxohept-3-ene-1,7-dioate in the cytosol. 2-hydroxyhepta-2,4-diene-1,7-dioate isomerase (EC 4.1.1.68), encoded by WP_002516499.1. MetaNetX MNXR85184.
- L-Arogenate + NAD+ <=> CO2 + NADH + L-tyrosine in the cytosol. Arogenate dehydrogenase (NAD+) (EC 1.3.1.43), encoded by 765110.3.921_22.peg. MetaNetX MNXR7251.
- L-Arogenate + NADP+ <=> CO2 + NADPH + L-tyrosine in the cytosol. Arogenate dehydrogenase (NADP+) (EC 1.3.1.78), encoded by HMPREF9608_RS07130. MetaNetX MNXR8606.
- 2-Oxoglutarate + L-tyrosine <=> 3-(4-hydroxyphenyl)pyruvate + L-glutamate in the cytosol. Tyrosine Transaminase (EC 2.6.1.1, 2.6.1.5, 2.6.1.57, 2.6.1.9), encoded by 765110.3.1678_17.peg or 765110.3.574_21.peg or 765110.3.575_21.peg or 765110.3.863_20.peg. KEGG R00734; MetaNetX MNXR105000.
- 2 3-(4-hydroxyphenyl)pyruvate + O2 => 2 4-hydroxyphenylacetate + 2 CO2 in the cytosol. 4-Hydroxyphenylpyruvate:oxygen oxidoreductase (decarboxylating), encoded by WP_002516994.1.
- Maleylpyruvate <=> 3-Fumarylpyruvate in the cytosol. 3-Maleylpyruvate cis-trans-isomerase, encoded by WP_074323604.1 or WP_002525657.1.
- NADP+ + Prephenate => 3-(4-hydroxyphenyl)pyruvate + CO2 + NADPH in the cytosol. PrephenateNADP+ oxidoreductase(decarboxylating) (EC 1.3.1.13), encoded by WP_011183816.1. MetaNetX MNXR4403.
- ATP + H+ + Protein tyrosine <=> Protein Tyrosine Phosphate + ADP in the cytosol. ATP:[protein]-L-tyrosine O-phosphotransferase (receptor-type), encoded by WP_007400874.1 or WP_002515030.1.
- S-Adenosyl-L-methionine + Tyramine => N-methyltyraminium + S-Adenosyl-L-homocysteine + H+ in the cytosol. Catechol O-Methyltransferase (EC 2.1.1.6), encoded by HMPREF9608_RS05460. MetaNetX MNXR7608.

Genes: HMPREF9608_RS03585, HMPREF9608_RS06005, WP_002520084.1, WP_002515577.1, HMPREF9608_RS10805, HMPREF9608_RS07780, WP_002516994.1, WP_002516499.1, 765110.3.921_22.peg, HMPREF9608_RS07130, WP_074323604.1, WP_002525657.1, WP_011183816.1, WP_007400874.1, WP_002515030.1, HMPREF9608_RS05460, 765110.3.1678_17.peg, 765110.3.574_21.peg, 765110.3.575_21.peg, 765110.3.863_20.peg